A KEGG organism pathway
Organism: Mycobacterium canettii CIPT 140010059 (Prokaryotes > Bacteria > Actinomycetota > Mycobacterium)
Projected from a reference pathway through KEGG orthologs, so not all of it need apply to this organism.
Only part of this genome's gene assignments is listed here.

[Reactions]
  2-Hydroxy-2,4-pentadienoate => 4-Hydroxy-2-oxopentanoate. 2-Hydroxy-2,4-pentadienoate + H2O <=> 4-Hydroxy-2-oxopentanoate (R02601, EC 4.2.1.80). Catalysed by 2-keto-4-pentenoate hydratase: MCAN_35471.
  4-Hydroxy-2-oxopentanoate => Pyruvate + Acetaldehyde. Acetaldehyde + Pyruvate <=> 4-Hydroxy-2-oxopentanoate (R00750, EC 4.1.3.39). Catalysed by 4-hydroxy 2-oxovalerate aldolase: mhpE (MCAN_34851), MCAN_35451.
  Acetaldehyde => Acetyl-CoA. Acetaldehyde + CoA + NAD+ <=> Acetyl-CoA + NADH + H+ (R00228, EC 1.2.1.10). Catalysed by acetaldehyde dehydrogenase: MCAN_35461.
  trans-Cinnamate => cis-3-(3-Carboxyethenyl)-3,5-cyclohexadiene-1,2-diol. trans-Cinnamate + Oxygen + NADH + H+ <=> cis-3-(3-Carboxyethenyl)-3,5-cyclohexadiene-1,2-diol + NAD+ (R06783, EC 1.14.12.19). Catalysed by 3-phenylpropionate/trans-cinnamate dioxygenase ferredoxin reductase component: MCAN_18841.
  2-Carboxy-2,5-dihydro-5-oxofuran-2-acetate => 2-Oxo-2,3-dihydrofuran-5-acetate. 2-Carboxy-2,5-dihydro-5-oxofuran-2-acetate <=> 2-Oxo-2,3-dihydrofuran-5-acetate + CO2 (R03470, EC 4.1.1.44). Catalysed by 4-carboxymuconolactone decarboxylase: MCAN_07751.
  3,4-Dihydroxy-9,10-secoandrosta-1,3,5(10)-triene-9,17-dione => 3-Hydroxy-5,9,17-trioxo-4,5:9,10-disecoandrosta-1(10),2-dien-4-oate. 3,4-Dihydroxy-9,10-secoandrosta-1,3,5(10)-triene-9,17-dione + Oxygen <=> 3-Hydroxy-5,9,17-trioxo-4,5:9,10-disecoandrosta-1(10),2-dien-4-oate (R04597, EC 1.13.11.25). Catalysed by 3,4-dihydroxy-9,10-secoandrosta-1,3,5(10)-triene-9,17-dione 4,5-dioxygenase: bphC (MCAN_35811).
  3-Hydroxy-5,9,17-trioxo-4,5:9,10-disecoandrosta-1(10),2-dien-4-oate => 3-[(3aS,4S,7aS)-7a-Methyl-1,5-dioxo-octahydro-1H-inden-4-yl]propanoate. 3-Hydroxy-5,9,17-trioxo-4,5:9,10-disecoandrosta-1(10),2-dien-4-oate + H2O <=> 3-[(3aS,4S,7aS)-7a-Methyl-1,5-dioxo-octahydro-1H-inden-4-yl]propanoate + (2Z,4Z)-2-Hydroxyhexa-2,4-dienoate (R09883, EC 3.7.1.17). Catalysed by 4,5:9,10-diseco-3-hydroxy-5,9,17-trioxoandrosta-1(10),2-diene-4-oate hydrolase: bphD (MCAN_35821).
  Phenylpropanoate => cis-3-(Carboxy-ethyl)-3,5-cyclo-hexadiene-1,2-diol. Phenylpropanoate + Oxygen + NADH + H+ <=> cis-3-(Carboxy-ethyl)-3,5-cyclo-hexadiene-1,2-diol + NAD+ (R06782, EC 1.14.12.19). Catalysed by 3-phenylpropionate/trans-cinnamate dioxygenase ferredoxin reductase component: MCAN_18841.
  1-Hydroxymethylnaphthalene => 1-Naphthaldehyde. 1-Hydroxymethylnaphthalene + NAD+ <=> 1-Naphthaldehyde + NADH + H+ (R06917, EC 1.1.1.1). Catalysed by S-(hydroxymethyl)glutathione dehydrogenase / alcohol dehydrogenase: adhB (MCAN_07651); alcohol dehydrogenase, propanol-preferring: adhA (MCAN_18771).
  (2-Naphthyl)methanol => 2-Naphthaldehyde. (2-Naphthyl)methanol + NAD+ <=> 2-Naphthaldehyde + NADH + H+ (R06927, EC 1.1.1.1). Catalysed by S-(hydroxymethyl)glutathione dehydrogenase / alcohol dehydrogenase: adhB; alcohol dehydrogenase, propanol-preferring: adhA.

The pathway described above: Degradation of aromatic compounds - Mycobacterium canettii CIPT 140010059
KEGG pathway mce01220
Class: Pathway map
